Biosynthesis of secondary metabolites - Enterobacter cloacae ECNIH5 (part 2 of 3)
KEGG pathway ecli01110
Organism: Enterobacter cloacae ECNIH5 (Prokaryotes > Bacteria > Enterobacteria > Enterobacter)
Genes are placed on KEGG's reference pathway by orthology. The organism may not use every step.

Pantothenate biosynthesis, valine/L-aspartate => pantothenate (module M00119, complete in this genome):
2. 3-Methyl-2-oxobutanoic acid <=> 2-Dehydropantoate. 5,10-Methylenetetrahydrofolate + 3-Methyl-2-oxobutanoic acid + H2O <=> Tetrahydrofolate + 2-Dehydropantoate (R01226, EC 2.1.2.11). Catalysed by 3-methyl-2-oxobutanoate hydroxymethyltransferase: panB (ECNIH5_03930).
3. 2-Dehydropantoate <=> (R)-Pantoate. (R)-Pantoate + NADP+ <=> 2-Dehydropantoate + NADPH + H+ (R02472, EC 1.1.1.169). Catalysed by 2-dehydropantoate 2-reductase: ECNIH5_04905, ECNIH5_05595.
4. New starting compound: L-Aspartate <=> beta-Alanine. L-Aspartate <=> beta-Alanine + CO2 (R00489, EC 4.1.1.11). Catalysed by aspartate 1-decarboxylase: ECNIH5_03920.
5. (R)-Pantoate + beta-Alanine <=> Pantothenate. ATP + (R)-Pantoate + beta-Alanine <=> AMP + Diphosphate + Pantothenate (R02473, EC 6.3.2.1). Catalysed by pantoate--beta-alanine ligase: panC (ECNIH5_03925).

Leucine biosynthesis, 2-oxoisovalerate => 2-oxoisocaproate (module M00432, complete in this genome):
1. 3-Methyl-2-oxobutanoic acid + Acetyl-CoA <=> alpha-Isopropylmalate. alpha-Isopropylmalate + CoA <=> Acetyl-CoA + 3-Methyl-2-oxobutanoic acid + H2O (R01213, EC 2.3.3.13). Catalysed by 2-isopropylmalate synthase: ECNIH5_03600.
2. alpha-Isopropylmalate <=> (2R,3S)-3-Isopropylmalate. alpha-Isopropylmalate <=> 2-Isopropylmaleate + H2O (R03968, EC 4.2.1.33). Catalysed by 3-isopropylmalate/(R)-2-methylmalate dehydratase large subunit: ECNIH5_03590; 3-isopropylmalate/(R)-2-methylmalate dehydratase small subunit: leuD (ECNIH5_03585). Then: (2R,3S)-3-Isopropylmalate <=> 2-Isopropylmaleate + H2O (R04001, EC 4.2.1.33). Catalysed by 3-isopropylmalate/(R)-2-methylmalate dehydratase large subunit: ECNIH5_03590; 3-isopropylmalate/(R)-2-methylmalate dehydratase small subunit: leuD.
3. (2R,3S)-3-Isopropylmalate => 4-Methyl-2-oxopentanoate. (2R,3S)-3-Isopropylmalate + NAD+ <=> (2S)-2-Isopropyl-3-oxosuccinate + NADH + H+ (R04426, EC 1.1.1.85). Catalysed by 3-isopropylmalate dehydrogenase: ECNIH5_03595. Then: 4-Methyl-2-oxopentanoate + CO2 <=> (2S)-2-Isopropyl-3-oxosuccinate (R01652). Non-enzymatic.

dTDP-L-Rha biosynthesis, Glc-1P => dTDP-L-Rha (module M00793, complete in this genome):
1. D-Glucose 1-phosphate <=> dTDP-glucose. dTTP + D-Glucose 1-phosphate <=> Diphosphate + dTDP-glucose (R02328, EC 2.7.7.24). Catalysed by glucose-1-phosphate thymidylyltransferase: ECNIH5_13965.
2. dTDP-glucose <=> dTDP-4-oxo-6-deoxy-D-glucose. dTDP-glucose <=> dTDP-4-oxo-6-deoxy-D-glucose + H2O (R06513, EC 4.2.1.46). Catalysed by dTDP-glucose 4,6-dehydratase: ECNIH5_13970.
3. dTDP-4-oxo-6-deoxy-D-glucose <=> dTDP-4-dehydro-beta-L-rhamnose (R06514, EC 5.1.3.13). Catalysed by dTDP-4-dehydrorhamnose 3,5-epimerase: ECNIH5_13955.
4. dTDP-4-dehydro-beta-L-rhamnose <=> dTDP-L-rhamnose. dTDP-L-rhamnose + NADP+ <=> dTDP-4-dehydro-beta-L-rhamnose + NADPH + H+ (R02777, EC 1.1.1.133). Catalysed by dTDP-4-dehydrorhamnose reductase: ECNIH5_13960.

Aerobactin biosynthesis, lysine => aerobactin (module M00918, complete in this genome):
1. L-Lysine <=> N6-Hydroxy-L-lysine. L-Lysine + Oxygen + NADPH + H+ <=> N6-Hydroxy-L-lysine + NADP+ + H2O (R00448, EC 1.14.13.59). Catalysed by lysine N6-hydroxylase: ECNIH5_13755.
2. N6-Hydroxy-L-lysine <=> N6-Acetyl-N6-hydroxy-L-lysine. Acetyl-CoA + N6-Hydroxy-L-lysine <=> CoA + N6-Acetyl-N6-hydroxy-L-lysine (R03168, EC 2.3.1.102). Catalysed by acetyl CoA:N6-hydroxylysine acetyl transferase: ECNIH5_13745.
3. N6-Acetyl-N6-hydroxy-L-lysine + Citrate <=> N2-Citryl-N6-acetyl-N6-hydroxy-L-lysine. Citrate + N6-Acetyl-N6-hydroxy-L-lysine + ATP <=> N2-Citryl-N6-acetyl-N6-hydroxy-L-lysine + AMP + Diphosphate (R10090, EC 6.3.2.38). Catalysed by N2-citryl-N6-acetyl-N6-hydroxylysine synthase: ECNIH5_13740.
4. N2-Citryl-N6-acetyl-N6-hydroxy-L-lysine <=> Aerobactin. N2-Citryl-N6-acetyl-N6-hydroxy-L-lysine + N6-Acetyl-N6-hydroxy-L-lysine + ATP <=> Aerobactin + AMP + Diphosphate (R10091, EC 6.3.2.39). Catalysed by aerobactin synthase: ECNIH5_13750.

Phenylalanine biosynthesis, chorismate => phenylpyruvate => phenylalanine (module M00024, complete in this genome):
1. Chorismate <=> Prephenate (R01715, EC 5.4.99.5). Catalysed by chorismate mutase / prephenate dehydratase: pheA (ECNIH5_16200); chorismate mutase / prephenate dehydrogenase: tyrA (ECNIH5_16235).
2. Prephenate <=> Phenylpyruvate. Prephenate <=> Phenylpyruvate + H2O + CO2 (R01373, EC 4.2.1.51). Catalysed by chorismate mutase / prephenate dehydratase: pheA.
3. Phenylpyruvate <=> L-Phenylalanine. L-Phenylalanine + 2-Oxoglutarate <=> Phenylpyruvate + L-Glutamate (R00694, EC 2.6.1.1, 2.6.1.57, 2.6.1.9). Catalysed by aspartate aminotransferase: ECNIH5_07565; histidinol-phosphate aminotransferase: ECNIH5_13905; aromatic-amino-acid transaminase: ECNIH5_01750.

Cysteine biosynthesis, serine => cysteine (module M00021, complete in this genome):
1. L-Serine <=> O-Acetyl-L-serine. L-Serine + Acetyl-CoA <=> O-Acetyl-L-serine + CoA (R00586, EC 2.3.1.30). Catalysed by serine O-acetyltransferase: cysE (ECNIH5_00950).
2. O-Acetyl-L-serine + Hydrogen sulfide <=> L-Cysteine. O-Acetyl-L-serine + Hydrogen sulfide <=> L-Cysteine + Acetate (R00897, EC 2.5.1.47). Catalysed by cysteine synthase: ECNIH5_15385.

C10-C20 isoprenoid biosynthesis, bacteria (module M00364, complete in this genome):
1. Dimethylallyl diphosphate + Isopentenyl diphosphate <=> Geranyl diphosphate. Dimethylallyl diphosphate + Isopentenyl diphosphate <=> Diphosphate + Geranyl diphosphate (R01658, EC 2.5.1.1). Catalysed by farnesyl diphosphate synthase: ECNIH5_04885.
2. Geranyl diphosphate + Isopentenyl diphosphate <=> trans,trans-Farnesyl diphosphate. Geranyl diphosphate + Isopentenyl diphosphate <=> Diphosphate + trans,trans-Farnesyl diphosphate (R02003, EC 2.5.1.10). Catalysed by farnesyl diphosphate synthase: ECNIH5_04885.
3. trans,trans-Farnesyl diphosphate + Isopentenyl diphosphate <=> Geranylgeranyl diphosphate. Reaction R02061. No gene is listed for this step.

Lysine biosynthesis, DAP aminotransferase pathway, aspartate => lysine (module M00527, partly present):
1. L-Aspartate <=> 4-Phospho-L-aspartate. Reaction R00480 (ECNIH5_01600, thrA, metL), as in step 1 of module M00018.
2. 4-Phospho-L-aspartate <=> L-Aspartate 4-semialdehyde. Reaction R02291 (ECNIH5_20470), as in step 2 of module M00018.
3. L-Aspartate 4-semialdehyde <=> (2S,4S)-4-Hydroxy-2,3,4,5-tetrahydrodipicolinate. L-Aspartate 4-semialdehyde + Pyruvate <=> (2S,4S)-4-Hydroxy-2,3,4,5-tetrahydrodipicolinate + H2O (R10147, EC 4.3.3.7). Catalysed by 4-hydroxy-tetrahydrodipicolinate synthase: ECNIH5_15550.
4. (2S,4S)-4-Hydroxy-2,3,4,5-tetrahydrodipicolinate <=> 2,3,4,5-Tetrahydrodipicolinate. 2,3,4,5-Tetrahydrodipicolinate + NAD+ + H2O <=> (2S,4S)-4-Hydroxy-2,3,4,5-tetrahydrodipicolinate + NADH + H+ (R04198, EC 1.17.1.8). Catalysed by 4-hydroxy-tetrahydrodipicolinate reductase: ECNIH5_03435. Alternatively: 2,3,4,5-Tetrahydrodipicolinate + NADP+ + H2O <=> (2S,4S)-4-Hydroxy-2,3,4,5-tetrahydrodipicolinate + NADPH + H+ (R04199, EC 1.17.1.8). Catalysed by 4-hydroxy-tetrahydrodipicolinate reductase: ECNIH5_03435.
5. 2,3,4,5-Tetrahydrodipicolinate <=> LL-2,6-Diaminoheptanedioate. Reaction R07613. No gene is listed for this step.
6. LL-2,6-Diaminoheptanedioate <=> meso-2,6-Diaminoheptanedioate (R02735, EC 5.1.1.7). Catalysed by diaminopimelate epimerase: dapF (ECNIH5_01095).
7. meso-2,6-Diaminoheptanedioate <=> L-Lysine. meso-2,6-Diaminoheptanedioate <=> L-Lysine + CO2 (R00451, EC 4.1.1.20). Catalysed by diaminopimelate decarboxylase: ECNIH5_17310.

Ornithine-ammonia cycle (module M00978, partly present):
1. Ammonia <=> L-Glutamine. ATP + L-Glutamate + Ammonia <=> ADP + Orthophosphate + L-Glutamine (R00253, EC 6.3.1.2). Catalysed by glutamine synthetase: glnA (ECNIH5_21800).
2. L-Glutamine <=> Carbamoyl phosphate. 2 ATP + L-Glutamine + HCO3- + H2O <=> 2 ADP + Orthophosphate + L-Glutamate + Carbamoyl phosphate (R00575, EC 6.3.5.5). Catalysed by carbamoyl-phosphate synthase large subunit: carB (ECNIH5_03445); carbamoyl-phosphate synthase small subunit: ECNIH5_03440.
3. Carbamoyl phosphate <=> L-Citrulline. Carbamoyl phosphate + L-Ornithine <=> Orthophosphate + L-Citrulline (R01398, EC 2.1.3.3). Catalysed by ornithine carbamoyltransferase: ECNIH5_02680, ECNIH5_02735.
4. L-Citrulline <=> N-(L-Arginino)succinate. ATP + L-Citrulline + L-Aspartate <=> AMP + Diphosphate + N-(L-Arginino)succinate (R01954, EC 6.3.4.5). Catalysed by argininosuccinate synthase: ECNIH5_19265.
5. N-(L-Arginino)succinate <=> L-Arginine. N-(L-Arginino)succinate <=> Fumarate + L-Arginine (R01086, EC 4.3.2.1). Catalysed by argininosuccinate lyase: ECNIH5_21380.
6. L-Arginine <=> CO2 + Ammonia. Reaction R13308. No gene is listed for this step.

Further reactions:
* 3-Oxo-OPC8-CoA <=> OPC6-CoA. OPC6-CoA + Acetyl-CoA <=> CoA + 3-Oxo-OPC8-CoA (R07891, EC 2.3.1.16). Catalysed by acetyl-CoA acyltransferase: fadI (ECNIH5_15210), fadA (ECNIH5_21035).
* 3-Oxo-OPC6-CoA <=> OPC4-CoA. OPC4-CoA + Acetyl-CoA <=> CoA + 3-Oxo-OPC6-CoA (R07895, EC 2.3.1.16). Catalysed by acetyl-CoA acyltransferase: fadI, fadA.
* 3-Oxo-OPC4-CoA <=> (+)-7-Isojasmonic acid CoA. (+)-7-Isojasmonic acid CoA + Acetyl-CoA <=> CoA + 3-Oxo-OPC4-CoA (R07899, EC 2.3.1.16). Catalysed by acetyl-CoA acyltransferase: fadI, fadA.
* Acetyl-CoA <=> Acetoacetyl-CoA. 2 Acetyl-CoA <=> CoA + Acetoacetyl-CoA (R00238, EC 2.3.1.16, 2.3.1.9). Catalysed by acetyl-CoA C-acetyltransferase: ECNIH5_17385; acetyl-CoA acyltransferase: fadI, fadA.
* trans-Anhydromevalonate 5-phosphate <=> Isopentenyl phosphate. trans-Anhydromevalonate 5-phosphate <=> Isopentenyl phosphate + CO2 (R12895, EC 4.1.1.126). Catalysed by flavin prenyltransferase: ECNIH5_15095, ECNIH5_16875.
* 2-Phosphoglycolate <=> Glycolate. 2-Phosphoglycolate + H2O <=> Glycolate + Orthophosphate (R01334, EC 3.1.3.18). Catalysed by phosphoglycolate phosphatase: ECNIH5_20245.
* Hydrogen peroxide <=> Oxygen. 2 Hydrogen peroxide <=> Oxygen + 2 H2O (R00009, EC 1.11.1.6). Catalysed by catalase: katE (ECNIH5_08775).
* Glycine <=> L-Serine. 5,10-Methylenetetrahydrofolate + Glycine + H2O <=> Tetrahydrofolate + L-Serine (R00945, EC 2.1.2.1). Catalysed by glycine hydroxymethyltransferase: ECNIH5_15905.
* Hydroxypyruvate <=> D-Glycerate. D-Glycerate + NAD+ <=> Hydroxypyruvate + NADH + H+ (R01388, EC 1.1.1.81). Catalysed by glyoxylate/hydroxypyruvate/2-ketogluconate reductase: ECNIH5_01270; glyoxylate/hydroxypyruvate reductase: ghrA (ECNIH5_07940).
* Hydroxypyruvate <=> D-Glycerate. D-Glycerate + NADP+ <=> Hydroxypyruvate + NADPH + H+ (R01392, EC 1.1.1.79, 1.1.1.81). Catalysed by glyoxylate/hydroxypyruvate/2-ketogluconate reductase: ECNIH5_01270; glyoxylate/hydroxypyruvate reductase: ghrA.
* Glycine <=> Ammonia. Glycine + Tetrahydrofolate + NAD+ <=> 5,10-Methylenetetrahydrofolate + Ammonia + CO2 + NADH + H+ (R01221, EC 1.4.1.27). Catalysed by glycine cleavage system P protein (glycine dehydrogenase): ECNIH5_17735; dihydrolipoyl dehydrogenase: ECNIH5_03805; glycine cleavage system T protein (aminomethyltransferase): gcvT (ECNIH5_17745); glycine cleavage system H protein: ECNIH5_17740.
* D-Fructose 6-phosphate <=> D-Mannose 6-phosphate. D-Mannose 6-phosphate <=> D-Fructose 6-phosphate (R00772, EC 5.3.1.8). Catalysed by mannose-6-phosphate isomerase: ECNIH5_09535.
* D-Mannose 6-phosphate <=> D-Mannose 1-phosphate (R01818, EC 5.4.2.8). Catalysed by phosphomannomutase: ECNIH5_14015, ECNIH5_14055.
* D-Mannose 1-phosphate <=> GDP-mannose. GTP + D-Mannose 1-phosphate <=> Diphosphate + GDP-mannose (R00885, EC 2.7.7.13). Catalysed by mannose-1-phosphate guanylyltransferase: cpsB (ECNIH5_14020), cpsB (ECNIH5_14060).
* Anthraniloyl-CoA <=> 2-Methylquinolin-4-ol. Anthraniloyl-CoA + 2 Malonyl-CoA <=> 2-Methylquinolin-4-ol + 3 CO2 + 3 CoA (R12049, EC 2.3.1.-). Catalysed by acyl carrier protein: ECNIH5_08240, ECNIH5_20690, ECNIH5_20695.
* Indoleglycerol phosphate <=> Indole. Indoleglycerol phosphate <=> Indole + D-Glyceraldehyde 3-phosphate (R02340, EC 4.2.1.20). Catalysed by tryptophan synthase alpha chain: ECNIH5_10035; tryptophan synthase beta chain: ECNIH5_10040.
* L-Methionine <=> S-Adenosyl-L-methionine. Orthophosphate + Diphosphate + S-Adenosyl-L-methionine <=> ATP + L-Methionine + H2O (R00177, EC 2.5.1.6). Catalysed by S-adenosylmethionine synthetase: ECNIH5_17945.
* Prephenate <=> L-Arogenate. Oxaloacetate + L-Arogenate <=> L-Aspartate + Prephenate (R01731, EC 2.6.1.57). Catalysed by aromatic-amino-acid transaminase: ECNIH5_01750.
* L-Arogenate <=> L-Phenylalanine. L-Arogenate <=> L-Phenylalanine + H2O + CO2 (R00691, EC 4.2.1.51). Catalysed by chorismate mutase / prephenate dehydratase: pheA.
* L-Lysine <=> Cadaverine. L-Lysine <=> Cadaverine + CO2 (R00462, EC 4.1.1.18). Catalysed by lysine decarboxylase: ECNIH5_04145.
* L-Glutamate + L-Cysteine => gamma-L-Glutamyl-L-cysteine. ATP + L-Glutamate + L-Cysteine <=> ADP + Orthophosphate + gamma-L-Glutamyl-L-cysteine (R00894, EC 6.3.2.2). Catalysed by glutamate---cysteine ligase: ECNIH5_16610.
* trans,trans-Farnesyl diphosphate <=> di-trans,poly-cis-Undecaprenyl diphosphate. trans,trans-Farnesyl diphosphate + 8 Isopentenyl diphosphate <=> di-trans,poly-cis-Undecaprenyl diphosphate + 8 Diphosphate (R06447, EC 2.5.1.31). Catalysed by undecaprenyl diphosphate synthase: ECNIH5_04085.
* trans,trans-Farnesyl diphosphate <=> all-trans-Octaprenyl diphosphate. trans,trans-Farnesyl diphosphate + 5 Isopentenyl diphosphate <=> all-trans-Octaprenyl diphosphate + 5 Diphosphate (R09248, EC 2.5.1.90). Catalysed by octaprenyl-diphosphate synthase: ECNIH5_19345.
* Acyl-carrier protein + Malonyl-CoA <=> Malonyl-[acyl-carrier protein]. Malonyl-CoA + Acyl-carrier protein <=> CoA + Malonyl-[acyl-carrier protein] (R01626, EC 2.3.1.39). Catalysed by [acyl-carrier-protein] S-malonyltransferase: ECNIH5_08230.
* Acetyl-CoA <=> Malonyl-CoA. ATP + Acetyl-CoA + HCO3- <=> ADP + Orthophosphate + Malonyl-CoA (R00742, EC 6.4.1.2). Catalysed by acetyl-CoA carboxylase, biotin carboxylase subunit: ECNIH5_19710; acetyl-CoA carboxylase carboxyl transferase subunit alpha: ECNIH5_04140; acetyl-CoA carboxylase carboxyl transferase subunit beta: ECNIH5_15120; acetyl-CoA carboxylase biotin carboxyl carrier protein: ECNIH5_19705.
* Acetate <=> Acetyl-CoA. ATP + Acetate + CoA <=> AMP + Diphosphate + Acetyl-CoA (R00235, EC 6.2.1.1). Catalysed by acetyl-CoA synthetase: ECNIH5_01845.
* Propanoyl-CoA + Acetyl-CoA <=> 2-Methylacetoacetyl-CoA. Propanoyl-CoA + Acetyl-CoA <=> CoA + 2-Methylacetoacetyl-CoA (R00927, EC 2.3.1.16). Catalysed by acetyl-CoA acyltransferase: fadI, fadA.
* cis-beta-D-Glucosyl-2-hydroxycinnamate <=> cis-2-Hydroxycinnamate. cis-beta-D-Glucosyl-2-hydroxycinnamate + H2O <=> cis-2-Hydroxycinnamate + D-Glucose (R04998, EC 3.2.1.21). Catalysed by beta-glucosidase: ECNIH5_14435.
* Acetaldehyde <=> Acetate. Acetaldehyde + NADP+ + H2O <=> Acetate + NADPH + H+ (R00711, EC 1.2.1.-). Catalysed by aldehyde dehydrogenase: ECNIH5_21170.
* Malonyl-CoA <=> Dodecanoyl-[acyl-carrier protein]. Malonyl-CoA + Acetyl-CoA <=> Dodecanoyl-[acyl-carrier protein] (R11671). Catalysed by 3-oxoacyl-[acyl-carrier protein] reductase: ECNIH5_05860, fabG (ECNIH5_08235), fabG (ECNIH5_20750); enoyl-[acyl-carrier protein] reductase I: ECNIH5_10190; [acyl-carrier-protein] S-malonyltransferase: ECNIH5_08230.
* L-Aspartate <=> Oxaloacetate. L-Aspartate + 2-Oxoglutarate <=> Oxaloacetate + L-Glutamate (R00355, EC 2.6.1.1). Catalysed by aspartate aminotransferase: ECNIH5_07565.
* Oxaloacetate <=> Phosphoenolpyruvate. ATP + Oxaloacetate <=> ADP + Phosphoenolpyruvate + CO2 (R00341, EC 4.1.1.49). Catalysed by phosphoenolpyruvate carboxykinase (ATP): ECNIH5_20345.
* Pyruvate <=> Phosphoenolpyruvate. ATP + Pyruvate + H2O <=> AMP + Phosphoenolpyruvate + Orthophosphate (R00199, EC 2.7.9.2). Catalysed by pyruvate, water dikinase: ECNIH5_08945.
* Pyruvate <=> Phosphoenolpyruvate. ATP + Pyruvate <=> ADP + Phosphoenolpyruvate (R00200, EC 2.7.1.40). Catalysed by pyruvate kinase: ECNIH5_09100, ECNIH5_12930.
* Pyruvate <=> Acetyl-CoA. Pyruvate + CoA + NAD+ <=> Acetyl-CoA + CO2 + NADH + H+ (R00209, EC 1.2.1.104). Catalysed by pyruvate dehydrogenase E1 component: aceE (ECNIH5_03795); dihydrolipoyl dehydrogenase: ECNIH5_03805; pyruvate dehydrogenase E2 component (dihydrolipoyllysine-residue acetyltransferase): aceF (ECNIH5_03800).
* Pyruvate <=> Acetyl-CoA. 2 Reduced ferredoxin + Acetyl-CoA + CO2 + 2 H+ <=> 2 Oxidized ferredoxin + Pyruvate + CoA (R01196, EC 1.2.7.1). Catalysed by pyruvate-ferredoxin/flavodoxin oxidoreductase: ECNIH5_10505.
* 4-Coumarate <=> 4-Hydroxystyrene. 4-Coumarate <=> 4-Hydroxystyrene + CO2 (R02952, EC 4.1.1.102). Catalysed by flavin prenyltransferase: ECNIH5_15095, ECNIH5_16875.
* Sinapyl alcohol <=> Syringyl lignin (R03919, EC 1.11.1.21). Catalysed by catalase-peroxidase: ECNIH5_21420.
* Dopamine <=> 3,4-Dihydroxyphenylacetaldehyde. Dopamine + H2O + Oxygen <=> 3,4-Dihydroxyphenylacetaldehyde + Ammonia + Hydrogen peroxide (R04300, EC 1.4.3.21). Catalysed by primary-amine oxidase: tynA (ECNIH5_11735).
* L-Tyrosine <=> 3-(4-Hydroxyphenyl)pyruvate. L-Tyrosine + 2-Oxoglutarate <=> 3-(4-Hydroxyphenyl)pyruvate + L-Glutamate (R00734, EC 2.6.1.1, 2.6.1.57, 2.6.1.9). Catalysed by aspartate aminotransferase: ECNIH5_07565; histidinol-phosphate aminotransferase: ECNIH5_13905; aromatic-amino-acid transaminase: ECNIH5_01750.
* Coniferyl alcohol <=> Guaiacyl lignin (R02596, EC 1.11.1.21). Catalysed by catalase-peroxidase: ECNIH5_21420.
* 4-Coumaryl alcohol <=> p-Hydroxyphenyl lignin (R04007, EC 1.11.1.21). Catalysed by catalase-peroxidase: ECNIH5_21420.
* Dimethylallyl diphosphate <=> tRNA containing 6-isopentenyladenosine. Dimethylallyl diphosphate + tRNA adenine <=> Diphosphate + tRNA containing 6-isopentenyladenosine (R01122, EC 2.5.1.75). Catalysed by tRNA dimethylallyltransferase: miaA (ECNIH5_02260).
* Dimethylallyl diphosphate <=> 1-Hydroxy-2-methyl-2-butenyl 4-diphosphate. Dimethylallyl diphosphate + 2 Oxidized ferredoxin + H2O <=> 1-Hydroxy-2-methyl-2-butenyl 4-diphosphate + 2 Reduced ferredoxin + 2 H+ (R08210, EC 1.17.7.4). Catalysed by 4-hydroxy-3-methylbut-2-en-1-yl diphosphate reductase: ispH.
* Menaquinone <=> Menaquinol. Menaquinone + H+ + NADH <=> Menaquinol + NAD+ (R02964, EC 1.6.5.2). Catalysed by NAD(P)H dehydrogenase (quinone): ECNIH5_07810; NAD(P)H dehydrogenase (quinone): ECNIH5_02445.
* Isochorismate <=> (2S,3S)-2,3-Dihydro-2,3-dihydroxybenzoate. Isochorismate + H2O <=> (2S,3S)-2,3-Dihydro-2,3-dihydroxybenzoate + Pyruvate (R03037, EC 3.3.2.1). Catalysed by bifunctional isochorismate lyase / aryl carrier protein: ECNIH5_05810.
* (2S,3S)-2,3-Dihydro-2,3-dihydroxybenzoate <=> 2,3-Dihydroxybenzoate. (2S,3S)-2,3-Dihydro-2,3-dihydroxybenzoate + NAD+ <=> 2,3-Dihydroxybenzoate + NADH + H+ (R01505, EC 1.3.1.28). Catalysed by 2,3-dihydro-2,3-dihydroxybenzoate dehydrogenase: ECNIH5_05815.
* 2,3-Dihydroxybenzoate <=> Enterochelin. 6 ATP + 3 2,3-Dihydroxybenzoate + 3 L-Serine <=> Enterochelin + 6 AMP + 6 Diphosphate (R07644, EC 6.3.2.14). Catalysed by bifunctional isochorismate lyase / aryl carrier protein: ECNIH5_05810; enterobactin synthetase component D / holo-[acyl-carrier protein] synthase: ECNIH5_05750; 2,3-dihydroxybenzoate---[aryl-carrier protein] ligase: entE (ECNIH5_05805); L-serine---[L-seryl-carrier protein] ligase: entF (ECNIH5_05770).
* Phylloquinol <=> Phylloquinone. Phylloquinone + NADH + H+ <=> Phylloquinol + NAD+ (R03816, EC 1.6.5.2). Catalysed by NAD(P)H dehydrogenase (quinone): ECNIH5_07810; NAD(P)H dehydrogenase (quinone): ECNIH5_02445.
* (S)-2-Acetolactate <=> (R)-Acetoin. (S)-2-Acetolactate <=> (R)-Acetoin + CO2 (R02948, EC 4.1.1.5). Catalysed by acetolactate decarboxylase: ECNIH5_05665.
* Diacetyl <=> (S)-Acetoin. Diacetyl + NADH + H+ <=> (S)-Acetoin + NAD+ (R09078, EC 1.1.1.304). Catalysed by meso-butanediol dehydrogenase / (S,S)-butanediol dehydrogenase / diacetyl reductase: ECNIH5_05675.
* L-Valine <=> 3-Methyl-2-oxobutanoic acid. L-Valine + Pyruvate <=> 3-Methyl-2-oxobutanoic acid + L-Alanine (R01215, EC 2.6.1.66). Catalysed by valine--pyruvate aminotransferase: avtA (ECNIH5_21100); alanine-synthesizing transaminase: ECNIH5_14965.
* 2-Oxoglutarate <=> Succinyl-CoA. 2-Oxoglutarate + CoA + NAD+ <=> Succinyl-CoA + CO2 + NADH + H+ (R08549, EC 1.2.1.105). Catalysed by 2-oxoglutarate dehydrogenase E1 component: ECNIH5_06380; dihydrolipoyl dehydrogenase: ECNIH5_03805; 2-oxoglutarate dehydrogenase E2 component (dihydrolipoamide succinyltransferase): ECNIH5_06385.
* L-Glutamate <=> 2-Oxoglutarate. 2 L-Glutamate + NADP+ <=> L-Glutamine + 2-Oxoglutarate + NADPH + H+ (R00114, EC 1.4.1.13). Catalysed by glutamate synthase (NADPH) large chain: gltB (ECNIH5_19510); glutamate synthase (NADPH) small chain: ECNIH5_19515.
* L-Glutamate <=> L-Glutamyl 5-phosphate. ATP + L-Glutamate <=> ADP + L-Glutamyl 5-phosphate (R00239, EC 2.7.2.11). Catalysed by glutamate 5-kinase: ECNIH5_04430.
* L-Glutamate <=> N-Acetyl-L-glutamate. Acetyl-CoA + L-Glutamate <=> CoA + N-Acetyl-L-glutamate (R00259, EC 2.3.1.1). Catalysed by amino-acid N-acetyltransferase: ECNIH5_17190.
* N-Acetyl-L-glutamate <=> N-Acetyl-L-glutamate 5-phosphate. ATP + N-Acetyl-L-glutamate <=> ADP + N-Acetyl-L-glutamate 5-phosphate (R02649, EC 2.7.2.8). Catalysed by acetylglutamate kinase: ECNIH5_21385.
* L-Glutamate + L-Aspartate 4-semialdehyde <=> 2-Oxoglutarate + L-2,4-Diaminobutanoate (R06977, EC 2.6.1.76). Catalysed by diaminobutyrate-2-oxoglutarate transaminase: ECNIH5_14350.
* Links L-2,4-Diaminobutanoate and 1,3-Diaminopropane. L-2,4-Diaminobutanoate <=> 1,3-Diaminopropane + CO2 (R07650, EC 4.1.1.86). Catalysed by L-2,4-diaminobutyrate decarboxylase: ECNIH5_14355.
* Uroporphyrinogen I <=> Coproporphyrinogen I. Uroporphyrinogen I <=> Coproporphyrinogen I + 4 CO2 (R04972, EC 4.1.1.37). Catalysed by uroporphyrinogen decarboxylase: hemE.
* Heme <=> Heme O. Heme + H2O + trans,trans-Farnesyl diphosphate <=> Heme O + Diphosphate (R07411, EC 2.5.1.141). Catalysed by heme o synthase: ECNIH5_04965.
* 3-Phospho-D-glycerate <=> 3-Phospho-D-glyceroyl phosphate. ATP + 3-Phospho-D-glycerate <=> ADP + 3-Phospho-D-glyceroyl phosphate (R01512, EC 2.7.2.3). Catalysed by phosphoglycerate kinase: ECNIH5_17815.
* 3-Phospho-D-glycerate <=> 3-Phosphonooxypyruvate. 3-Phospho-D-glycerate + NAD+ <=> 3-Phosphonooxypyruvate + NADH + H+ (R01513, EC 1.1.1.95). Catalysed by D-3-phosphoglycerate dehydrogenase / 2-oxoglutarate reductase: ECNIH5_17780, ECNIH5_20810.
* L-Serine <=> Pyruvate. L-Serine <=> Pyruvate + Ammonia (R00220, EC 4.3.1.17, 4.3.1.19). Catalysed by L-serine dehydratase: ECNIH5_12705, ECNIH5_17120; threonine dehydratase: ECNIH5_19040, ECNIH5_21270.
* L-Serine <=> O-Phospho-L-serine. O-Phospho-L-serine + H2O <=> L-Serine + Orthophosphate (R00582, EC 3.1.3.3). Catalysed by phosphoserine phosphatase: serB (ECNIH5_03260).
* O-Phospho-L-serine <=> 3-Phosphonooxypyruvate. O-Phospho-L-serine + 2-Oxoglutarate <=> 3-Phosphonooxypyruvate + L-Glutamate (R04173, EC 2.6.1.52). Catalysed by phosphoserine aminotransferase: ECNIH5_07465.
* L-Serine <=> L-Cysteine. L-Serine + Hydrogen sulfide <=> L-Cysteine + H2O (R00891, EC 4.2.1.22). Catalysed by cystathionine beta-synthase: ECNIH5_09110.
* L-Serine <=> L-Cystathionine. L-Serine + L-Homocysteine <=> L-Cystathionine + H2O (R01290, EC 4.2.1.22). Catalysed by cystathionine beta-synthase: ECNIH5_09110.
* L-Cystathionine <=> L-Cysteine. L-Cystathionine + H2O <=> L-Cysteine + Ammonia + 2-Oxobutanoate (R01001, EC 4.4.1.1). Catalysed by cystathionine gamma-lyase: ECNIH5_09105.
* L-Cystathionine <=> L-Homocysteine. L-Cystathionine + H2O <=> L-Homocysteine + Ammonia + Pyruvate (R01286, EC 4.4.1.13). Catalysed by cysteine-S-conjugate beta-lyase: ECNIH5_18235; cysteine-S-conjugate beta-lyase: ECNIH5_09515, ECNIH5_19120.
* L-Homocysteine <=> L-Methionine. 5-Methyltetrahydrofolate + L-Homocysteine <=> Tetrahydrofolate + L-Methionine (R00946, EC 2.1.1.13). Catalysed by 5-methyltetrahydrofolate--homocysteine methyltransferase: metH (ECNIH5_01565).
* 2-(2'-Methylthio)ethylmalic acid <=> 3-(2'-Methylthio)ethylmalic acid (R08620, EC 4.2.1.170). Catalysed by 3-isopropylmalate/(R)-2-methylmalate dehydratase large subunit: ECNIH5_03590.
* 2-Oxo-5-methylthiopentanoic acid <=> Homomethionine. 2-Oxo-5-methylthiopentanoic acid + L-Amino acid <=> Homomethionine + 2-Oxo acid (R08622, EC 2.6.1.-). Catalysed by branched-chain amino acid aminotransferase: ECNIH5_21280.
* L-Homocysteine <=> L-Methionine. 5-Methyltetrahydropteroyltri-L-glutamate + L-Homocysteine <=> Tetrahydropteroyltri-L-glutamate + L-Methionine (R04405, EC 2.1.1.14). Catalysed by 5-methyltetrahydropteroyltriglutamate--homocysteine methyltransferase: ECNIH5_01175, ECNIH5_11580.
* L-Homocysteine <=> L-Methionine. S-Methyl-L-methionine + L-Homocysteine <=> 2 L-Methionine (R11063, EC 2.1.1.10). Catalysed by homocysteine S-methyltransferase: ECNIH5_04610.
* D-Glycerate <=> 2-Phospho-D-glycerate. D-Glycerate + ATP <=> 2-Phospho-D-glycerate + ADP (R08572, EC 2.7.1.165). Catalysed by glycerate 2-kinase: ECNIH5_17060, ECNIH5_19050.
* 2-Phospho-D-glycerate <=> Phosphoenolpyruvate. 2-Phospho-D-glycerate <=> Phosphoenolpyruvate + H2O (R00658, EC 4.2.1.11). Catalysed by enolase 1/2/3: eno (ECNIH5_17025).
* 2-Phospho-D-glycerate <=> 3-Phospho-D-glycerate (R01518, EC 5.4.2.11, 5.4.2.12). Catalysed by 2,3-bisphosphoglycerate-dependent phosphoglycerate mutase: gpmA (ECNIH5_06520); 2,3-bisphosphoglycerate-independent phosphoglycerate mutase: ECNIH5_00925; 2,3-bisphosphoglycerate-dependent phosphoglycerate mutase: ECNIH5_03305.
* Ammonia <=> Carbamoyl phosphate. ATP + Ammonia + HCO3- <=> ADP + Carbamoyl phosphate + H2O (R00150, EC 2.7.2.2). Catalysed by carbamate kinase: ECNIH5_02685.
* Ammonia <=> L-Glutamine. L-Glutamine + H2O <=> L-Glutamate + Ammonia (R00256, EC 3.5.1.2, 6.3.5.5). Catalysed by glutaminase: ECNIH5_11215; carbamoyl-phosphate synthase large subunit: carB; carbamoyl-phosphate synthase small subunit: ECNIH5_03440.
* L-Proline <=> (S)-1-Pyrroline-5-carboxylate. L-Proline + NAD+ <=> (S)-1-Pyrroline-5-carboxylate + NADH + H+ (R01248, EC 1.5.1.2). Catalysed by pyrroline-5-carboxylate reductase: ECNIH5_04720.
* L-Proline <=> (S)-1-Pyrroline-5-carboxylate. L-Proline + NADP+ <=> (S)-1-Pyrroline-5-carboxylate + NADPH + H+ (R01251, EC 1.5.1.2). Catalysed by pyrroline-5-carboxylate reductase: ECNIH5_04720.
* L-Proline <=> (S)-1-Pyrroline-5-carboxylate. L-Proline + Quinone <=> (S)-1-Pyrroline-5-carboxylate + Hydroquinone (R01253, EC 1.5.5.2). Catalysed by RHH-type transcriptional regulator, proline utilization regulon repressor / proline dehydrogenase / delta 1-pyrroline-5-carboxylate dehydrogenase: putA (ECNIH5_07870).
* ATP + Glycerol <=> ADP + sn-Glycerol 3-phosphate (R00847, EC 2.7.1.30). Catalysed by glycerol kinase: glpK (ECNIH5_21495).
* Links Glycerol and Glycerone. Glycerol + NAD+ <=> Glycerone + NADH + H+ (R01034, EC 1.1.1.6). Catalysed by glycerol dehydrogenase: gldA (ECNIH5_21415).
* ATP + Glycerone <=> ADP + Glycerone phosphate (R01011, EC 2.7.1.29). Catalysed by glycerone kinase: ECNIH5_19495.
* Phosphatidate <=> CDP-diacylglycerol. CDP-diacylglycerol + H2O <=> CMP + Phosphatidate (R01797, EC 3.6.1.26). Catalysed by CDP-diacylglycerol pyrophosphatase: ECNIH5_21530.
* CDP-diacylglycerol <=> Phosphatidylserine. CDP-diacylglycerol + L-Serine <=> CMP + Phosphatidylserine (R01800, EC 2.7.8.8). Catalysed by CDP-diacylglycerol---serine O-phosphatidyltransferase: pssA (ECNIH5_16135).
* Phosphatidylserine <=> Phosphatidylethanolamine. Phosphatidylserine <=> Phosphatidylethanolamine + CO2 (R02055, EC 4.1.1.65). Catalysed by phosphatidylserine decarboxylase: psd (ECNIH5_02205).
* Phosphatidate <=> CDP-diacylglycerol. CTP + Phosphatidate <=> Diphosphate + CDP-diacylglycerol (R01799, EC 2.7.7.41). Catalysed by phosphatidate cytidylyltransferase: cdsA (ECNIH5_04090).
* Phosphatidate <=> 1-Acyl-sn-glycerol 3-phosphate. Phosphatidate + CoA <=> 1-Acyl-sn-glycerol 3-phosphate + Acyl-CoA (R02241, EC 2.3.1.51). Catalysed by 1-acyl-sn-glycerol-3-phosphate acyltransferase: ECNIH5_18455.
* 1,2-Diacyl-sn-glycerol <=> Phosphatidate. ATP + 1,2-Diacyl-sn-glycerol <=> ADP + Phosphatidate (R02240, EC 2.7.1.107). Catalysed by diacylglycerol kinase (ATP): ECNIH5_01680.
* Phosphatidylcholine <=> (9Z,12Z,15Z)-Octadecatrienoic acid. Phosphatidylcholine + H2O <=> 1-Acyl-sn-glycero-3-phosphocholine + (9Z,12Z,15Z)-Octadecatrienoic acid (R07859, EC 3.1.1.4). Catalysed by phospholipase A1/A2: ECNIH5_01135.
* Phosphatidylcholine <=> (9Z,12Z,15Z)-Octadecatrienoic acid. Phosphatidylcholine + H2O <=> 2-Acyl-sn-glycero-3-phosphocholine + (9Z,12Z,15Z)-Octadecatrienoic acid (R07860, EC 3.1.1.32). Catalysed by phospholipase A1/A2: ECNIH5_01135.
* ADP <=> ATP. ATP + NDP <=> ADP + Nucleoside triphosphate (R00331, EC 2.7.4.6). Catalysed by nucleoside-diphosphate kinase: ECNIH5_15765.
